bin_002 (David-Lee86/min-com-choc): UTP and CTP de novo biosynthesis
Organism: an organism or community that the file does not name
3 reactions and 5 genes.

1. ATP:nucleoside-phosphate phosphotransferase (RXN-12002)
   ATP + UMP -> ADP + UDP  (cytosol)
   Genes: (bin_002_contig12_88472_89149_+) or (bin_002_contig21_198846_200033_-) or (bin_002_contig21_57051_57563_-)

2. ATP:nucleoside-diphosphate phosphatransferase (UDPKIN-RXN)
   ATP + UDP -> ADP + UTP  (cytosol)
   Genes: bin_002_contig13_261949_262371_+

3. UTP:ammonia ligase(ADP-forming) (CTPSYN-RXN)
   ATP + UTP + L-glutamine + H2O -> 2 H+ + ADP + phosphate + CTP + L-glutamate  (cytosol)
   Genes: bin_002_contig13_62311_63924_-